AGORA2 Escherichia coli KTE176, a genome-scale metabolic model of Escherichia coli KTE176: subsystems with one or two reactions

- (Hydroxymethylphenyl)succinyl-CoA + NAD+ <=> Benzoylsuccinyl-CoA + H+ + NADH in the cytosol. (3S)-3-Hydroxyacyl-CoA:NAD+ oxidoreductase, encoded by WKS_RS03870 or WKS_RS11745.
- 4-Methylmuconolactone <=> 3-Methylmuconolactone in the cytosol. 4-Carboxymethyl-4-methylbut-2-en-1,4-olide methylmutase, encoded by WP_001298348.1.
Subsystem: Toluene degradation

- 3-hydroxypropanoyl-CoA(4-) <=> H2O + acryloyl-CoA(4-) in the cytosol. 3-Hydroxypropionyl-CoA hydro-lyase, encoded by (WKS_RS11745 or WP_001059070.1 or WKS_RS03870) or (WKS_RS14365 or WP_001069461.1).
Subsystem: Carbon fixation pathways in prokaryotes

- 2-Aminobut-2-enoate + H2O <=> 2-Oxobutanoate + Ammonium in the cytosol. 2-Aminobut-2-enoate aminohydrolase (spontaneous), encoded by WKS_RS14040.
Subsystem: Glycine, serine and threonine metabolism

- Acyl coenzyme A + 1-Alkenylglycerophosphocholine <=> Choline plasmalogen + CoA + H+ in the cytosol. Acyl-CoA:1-O-alk-1-enyl-glycero-3-phosphocholine 2-O-acyltransferase, encoded by WP_001213847.1.
Subsystem: Ether lipid metabolism

- Biuret + H2O <=> Allophanate + Ammonium in the cytosol. biuret amidohydrolase, encoded by WKS_RS06900 or WP_000114984.1.
- Biuret + H2O + H+ <=> CO2 + Ammonium + Urea in the cytosol. Biuret amidohydrolase, encoded by WP_000114984.1 or WKS_RS06900.
Subsystem: Atrazine degradation

- Benzamide [extracellular space] <=> Benzamide [periplasm]. Benzamide diffusion extracellular to periplasm, no gene assigned.
Subsystem: Transport, extracellular

- (3S)-Citryl-CoA <=> Acetyl-CoA + H+ + Oxaloacetate in the cytosol. (3S)-citryl-CoA oxaloacetate-lyase (acetyl-CoA-forming), encoded by WKS_RS17965 or WP_000478684.1.
Subsystem: C5-branched dibasic acid metabolism

- 2 Ferrocytochrome C + Hydrogen peroxide + 2 H+ => 2 Ferricytochrome c + 2 H2O in the cytosol. Cytochrome c peroxidase (EC 1.11.1.5), encoded by WP_000784839.1.
- H2O + Diphosphate => H+ + 2 phosphate in the cytosol. Inorganic Diphosphatase (EC 3.6.1.1), encoded by WP_000055075.1 or WKS_RS01665.
Subsystem: Oxidative phosphorylation

- H2O + Isochorismate => 2,3-Dihydro-2,3-dihydroxybenzoate + Pyruvate in the cytosol. isochorismatase (EC 3.3.2.1), encoded by WKS_RS20225 or WKS_RS03980.
- 2,3-Dihydro-2,3-dihydroxybenzoate + NAD+ <=> 2,3-Dihydroxybenzoate + H+ + NADH in the cytosol. 2,3-dihydro-2,3-dihydroxybenzoate dehydrogenase (EC 1.3.1.28), encoded by WKS_RS20220.
Subsystem: Biosynthesis of siderophore group nonribosomal peptides

- 2,3-Dimethylmalate <=> Propionate + Pyruvate in the cytosol. 2,3-Dimethylmalate pyruvate-lyase, encoded by WP_000639996.1.
Subsystem: Nicotine degradation

- 2-Oxoglutarate + Gibberellin A9 + O2 <=> CO2 + Gibberellin A4 + Succinate in the cytosol. (Gibberellin-9),2-oxoglutarate:oxygen oxidoreductase (3beta-hydroxylating), encoded by WP_000004062.1.
- 2-Oxoglutarate + Gibberellin 20 + O2 => CO2 + Gibberellin 1 + Succinate in the cytosol. (Gibberellin-20),2-oxoglutarate:oxygen oxidoreductase (3beta-hydroxylating), encoded by WP_000004062.1.
Subsystem: Diterpenoid biosynthesis

- H2O + Lactulose => D-Fructose + D-Galactose in the cytosol. B-galactosidase (Lactulose), encoded by 1169401.3.3280_12.peg or 1169401.3.433_12.peg.
Subsystem: Heparan sulfate degradation

- L-Glutamyl-tRNA(Glu) + H+ + NADPH => L-Glutamate 1-semialdehyde + NADP+ + tRNA (Glu) in the cytosol. glutamyl-tRNA reductase (EC 1.2.1.70), encoded by WP_000173201.1 or WKS_RS17200.
- ATP + L-glutamate + tRNA (Glu) => AMP + L-Glutamyl-tRNA(Glu) + Diphosphate in the cytosol. Glutamyl-tRNA synthetase (EC 6.1.1.17), encoded by WKS_RS11530.
Subsystem: tRNA Charging

- gibberellin A1(1-) + H2O => GA2 + D-Galactose in the cytosol. Beta-Galactosidase (EC 3.2.1.23), encoded by WP_000177872.1 or WKS_RS21245.
Subsystem: Glycosphingolipid metabolism

- 5(S)-HPETE(1-) + 2 Reduced glutathione => 5(S)-HETE + Oxidized glutathione + H2O in the cytosol. Glutathione Peroxidase (EC 1.11.1.9), encoded by WP_001154199.1 or WKS_RS15005.
Subsystem: Arachidonic acid metabolism

- 3a,7a-Dihydroxy-5b-24-oxocholestanoyl-CoA + CoA => chenodeoxycholoyl coenzyme a + Propanoyl-CoA in the cytosol. Propanoyl Coenzyme A C-Acyltransferase cytosolic, encoded by WP_001350624.1 or WKS_RS21255.
- NAD+ + 5beta-cholestane-3alpha,7alpha,26-triol <=> H+ + NADH + 3alpha,7alpha-dihydroxy-5beta-cholestan-26-al in the cytosol. Alcohol Dehydrogenase Bile Acid Biosynthesis, encoded by WKS_RS21310 or WP_001058819.1 or WP_000135343.1 or WKS_RS19860 or WP_000234743.1 or WKS_RS17055 or WKS_RS01500 or WKS_RS03745 or WP_000645197.1 or WKS_RS15955 or WKS_RS05235.
Subsystem: Bile acid synthesis

- Protein serine <=> [Protein]-D-serine in the cytosol. [Protein]-L-serine epimerase, encoded by WKS_RS03070 or WP_000201829.1.
- ATP + Protein histidine => ADP + H+ + Protein N-pros-phosphohistidine in the cytosol. ATP:protein-L-histidine N(pi)-phosphotransferase, encoded by WP_000095707.1 or WKS_RS00135 or WKS_RS07665 or WKS_RS11960.
Subsystem: Histone phosphorylation

- cis-2-Methyl-5-isopropylhexa-2,5-dienal + H2O + NAD+ <=> cis-2-Methyl-5-isopropylhexa-2,5-dienoic acid + 2 H+ + NADH in the cytosol. cis-2-Methyl-5-isopropylhexa-2,5-dienal dehydrogenase, encoded by WP_000799949.1 or WP_001289178.1 or WKS_RS06150.
- H2O + NAD+ + trans-2-Methyl-5-isopropylhexa-2,5-dienal <=> 2 H+ + NADH + trans-2-Methyl-5-isopropylhexa-2,5-dienoic acid in the cytosol. trans-2-Methyl-5-isopropylhexa-2,5-dienal dehydrogenase, encoded by WP_001289178.1 or WKS_RS06150 or WP_000799949.1.
Subsystem: Limonene and pinene degradation

- 2-Methylnaphthalene + Fumarate => Naphthyl-2-methyl-succinic acid in the cytosol. Spore photoproduct lyase (EC 4.1.99.-), encoded by WP_001076989.1.
- Naphthyl-2-methyl-succinic acid + Succinyl-CoA <=> Naphthyl-2-methyl-succinyl-CoA + Succinate in the cytosol. Acetyl-CoA:acetoacetyl-CoA transferase, alpha subunit (EC 2.8.3.8) (EC 2.8.3.-), encoded by (WKS_RS02645 or WKS_RS12315 or WKS_RS15085) and (WKS_RS02645 or WKS_RS12310 or WKS_RS15085).
Subsystem: Naphthalene degradation

- Ornithine <=> D-ornithinium(1+) in the cytosol. Ornithine racemase, encoded by WKS_RS11745 or WKS_RS03870.
Subsystem: D-Arginine and D-ornithine metabolism

- (Z)-Phenylacetaldehyde oxime <=> Benzyl cyanide + H2O in the cytosol. (Z)-phenylacetaldehyde-oxime hydro-lyase, encoded by WKS_RS17320 or WP_000197868.1 or WKS_RS02630.
Subsystem: Cyanoamino acid metabolism

- H2O + pantetheine => cysteaminium + (R)-Pantothenate in the cytosol. (R)-Pantetheine Amidohydrolase (EC 3.5.1.92), encoded by WKS_RS14855 or WP_000368521.1.
- N-[(R)-pantothenoyl]-L-cysteinate + ATP <=> N-((R)-4-Phosphopantothenoyl)-L-cysteine + ADP + H+ in the cytosol. ATP:Pantothenate 4-Phosphotransferase (EC 2.7.1.33), encoded by WKS_RS03055.
Subsystem: CoA catabolism

- ATP + Lipoate <=> lipoyl-AMP(1-) + Diphosphate in the cytosol. RE1944 (EC 2.3.1.65), encoded by WKS_RS23105.
Subsystem: Lipoate metabolism

- 1,2-Dehydroreticulinium + NADPH <=> NADP+ + (R)-Reticuline in the cytosol. (R)-reticuline:NADP+ oxidoreductase, encoded by WKS_RS05750.
- S-Adenosyl-L-methionine + Phospholipid olefinic fatty acid <=> S-Adenosyl-L-homocysteine + H+ + Phospholipid methylene fatty acid in the cytosol. S-Adenosyl-L-methionine:unsaturated-phospholipid methyltransferase, encoded by WKS_RS03925.
Subsystem: Isoquinoline alkaloid biosynthesis

- H2O + Sedoheptulose 1,7-bisphosphate => phosphate + Sedoheptulose 7-phosphate in the cytosol. Sedoheptulose 1,7-bisphosphate 1-phosphohydrolase, encoded by WKS_RS13295.
Subsystem: Carbon fixation in photosynthetic organisms